Pentose phosphate pathway in Ligilactobacillus agilis
Subsystem of Lactobacillus agilis strain UMNLA2 (Tjmoutinho/Lactobacillus), a genome-scale metabolic model of Ligilactobacillus agilis. It holds 14 reactions and 17 genes.
The model file names no subsystems; reactions are grouped by the subsystem or pathway that their identifiers have in BiGG, VMH, KEGG or MetaCyc, so a group may be only a fragment of its pathway.

- ATP + D-Ribose <-> ADP + H+ + ribose-5-phosphate in the cytosol. ATP:D-ribose 5-phosphotransferase (EC 2.7.1.15), encoded by 1601_._11_._peg_._748 or 1601_._11_._peg_._833.
- ATP + ribose-5-phosphate <-> AMP + H+ + PRPP in the cytosol. ATP:D-ribose-5-phosphate diphosphotransferase (EC 2.7.6.1), encoded by 1601_._11_._peg_._1032 or 1601_._11_._peg_._2103.
- Glyceraldehyde3-phosphate + Sedoheptulose7-phosphate <-> ribose-5-phosphate + D-Xylulose5-phosphate in the cytosol. Sedoheptulose-7-phosphate:D-glyceraldehyde-3-phosphate glycolaldehyde transferase (EC 2.2.1.1), encoded by 1601_._11_._peg_._1834.
- Ribose 1-phosphate <-> ribose-5-phosphate in the cytosol. D-Ribose 1,5-phosphomutase (EC 5.4.2.2, 5.4.2.7), encoded by 1601_._11_._peg_._835 or 1601_._11_._peg_._42.
- D-Ribulose5-phosphate <-> D-Xylulose5-phosphate in the cytosol. D-Ribulose-5-phosphate 3-epimerase (EC 5.1.3.1), encoded by 1601_._11_._peg_._1698 or 1601_._11_._peg_._718.
- Phosphate + D-Xylulose5-phosphate -> H2O + Glyceraldehyde3-phosphate + Acetylphosphate in the cytosol. D-Xylulose 5-phosphate D-glyceraldehyde-3-phosphate-lyase (adding phosphate; acetyl-phosphate-forming) (EC 4.1.2.22, 4.1.2.9), encoded by 1601_._11_._peg_._510.
- Glyceraldehyde3-phosphate + Sedoheptulose7-phosphate <-> D-fructose-6-phosphate + D-Erythrose4-phosphate in the cytosol. sedoheptulose-7-phosphate:D-glyceraldehyde-3-phosphate glyceronetransferase (EC 2.2.1.2), encoded by 1601_._11_._peg_._1835 or 1601_._11_._peg_._361.
- deoxyribose-5-phosphate <-> Acetaldehyde + Glyceraldehyde3-phosphate in the cytosol. 2-deoxy-D-ribose-5-phosphate acetaldehyde-lyase (D-glyceraldehyde-3-phosphate-forming) (EC 4.1.2.4), encoded by 1601_._11_._peg_._834.
- ATP + Glycerate <-> ADP + H+ + 2-Phospho-D-glycerate in the cytosol. ATP:(R)-glycerate 2-phosphotransferase (EC 2.7.1.-, 2.7.1.165, 2.7.1.31), encoded by 1601_._11_._peg_._2195.
- deoxyribose-1-phosphate <-> deoxyribose-5-phosphate in the cytosol. 2-Deoxy-D-ribose 1-phosphate 1,5-phosphomutase (EC 5.4.2.7), encoded by 1601_._11_._peg_._835.
- ADP + H+ + deoxyribose-5-phosphate <-> ATP + Thyminose in the cytosol. Deoxyribokinase (EC 2.7.1.15), encoded by 1601_._11_._peg_._748 or 1601_._11_._peg_._833.
- NADP + beta-D-Glucose 6-phosphate <-> NADPH + H+ + 6-phospho-D-glucono-1-5-lactone in the cytosol. beta-D-Glucose-6-phosphate:NADP+ 1-oxoreductase (EC 1.1.1.49), encoded by 1601_._11_._peg_._1887.
- H2O + 6-phospho-D-glucono-1-5-lactone -> H+ + 6-Phospho-D-gluconate in the cytosol. 6-Phospho-D-glucono-1,5-lactone lactonohydrolase (EC 3.1.1.31), encoded by 1601_._11_._peg_._1847.
- NADP + 6-Phospho-D-gluconate -> NADPH + CO2 + D-Ribulose5-phosphate in the cytosol. 6-Phospho-D-gluconate:NADP+ 2-oxidoreductase (decarboxylating) (EC 1.1.1.351, 1.1.1.44), encoded by 1601_._11_._peg_._1351.